Tetrahydrobiopterin metabolism in Pseudomonas putida BIRD 1
Subsystem of AGORA2 Pseudomonas putida BIRD 1, a genome-scale metabolic model of Pseudomonas putida BIRD 1, version 2.01. It holds 4 reactions and 5 genes.
Reactions are grouped by the subsystem they have in other AGORA2 strains.

1. GTP Cyclohydrolase I, EC 3.5.4.16
   GTP + H2O → 7,8-dihydroneopterin 3-triphosphate(4-) + Formate + H+  (cytoplasm)
   Genes: 931281.3.2445_2.peg or 931281.3.3199_1.peg or 931281.3.3828_1.peg

2. Tetrahydrobiopterin-4A-Carbinolamine Dehydratase
   4a-hydroxytetrahydrobiopterin → 6,7-dihydrobiopterin + H2O  (cytoplasm)
   Genes: PPUBIRD1_RS07105

3. 6, 7-Dihydropteridine Reductase, EC 1.5.1.34
   6,7-dihydrobiopterin + H+ + NADH → NAD+ + 5,6,7,8-tetrahydrobiopterin  (cytoplasm)
   Genes: PPUBIRD1_RS16465

4. NADPH:6, 7-Dihydropteridine Oxidoreductase Ec:1.5.1.34
   6,7-dihydrobiopterin + H+ + NADPH → NADP+ + 5,6,7,8-tetrahydrobiopterin  (cytoplasm)
   Genes: PPUBIRD1_RS16465

Genes: PPUBIRD1_RS16465, 931281.3.2445_2.peg, 931281.3.3199_1.peg, 931281.3.3828_1.peg, PPUBIRD1_RS07105